Pathway: Biosynthesis of nucleotide sugars - Coraliomargarita algicola
KEGG pathway calg01250
Organism: Coraliomargarita algicola (Prokaryotes > Bacteria > Verrucomicrobiota > Coraliomargarita)
The steps and any description are KEGG's general ones. This genome's genes are matched to them by orthology.
Only part of this genome's gene assignments is listed here.
Class: Pathway map

UDP-GlcNAc biosynthesis, prokaryotes, Fru-6P => UDP-GlcNAc (module M00909, complete in this genome):
(1) D-Fructose 6-phosphate => D-Glucosamine 6-phosphate. L-Glutamine + D-Fructose 6-phosphate <=> L-Glutamate + D-Glucosamine 6-phosphate (R00768, EC 2.6.1.16). Catalysed by glutamine---fructose-6-phosphate transaminase (isomerizing): glmS (SH580_02105).
(2) D-Glucosamine 6-phosphate => alpha-D-Glucosamine 1-phosphate. alpha-D-Glucosamine 1-phosphate <=> D-Glucosamine 6-phosphate (R02060, EC 5.4.2.10). Catalysed by phosphoglucosamine mutase: glmM (SH580_16510).
(3) alpha-D-Glucosamine 1-phosphate => N-Acetyl-alpha-D-glucosamine 1-phosphate. Reaction R05332.
(4) N-Acetyl-alpha-D-glucosamine 1-phosphate => UDP-N-acetyl-alpha-D-glucosamine. Reaction R00416.

UDP-GlcA/GalA biosynthesis, UDP-Glc => UDP-GlcA => UDP-GalA (module M00999, complete in this genome):
(1) UDP-glucose => UDP-glucuronate. UDP-glucose + H2O + 2 NAD+ <=> UDP-glucuronate + 2 NADH + 2 H+ (R00286, EC 1.1.1.22). Catalysed by UDPglucose 6-dehydrogenase: SH580_16435.
(2) UDP-glucuronate <=> UDP-D-galacturonate (R01385, EC 5.1.3.6). Catalysed by UDP-glucuronate 4-epimerase: SH580_06270.

CMP-KDO biosynthesis, ribulose-5P => CMP-KDO (module M00063, partly present):
(1) D-Ribulose 5-phosphate => D-Arabinose 5-phosphate. Reaction R01530.
(2) D-Arabinose 5-phosphate => 3-Deoxy-D-manno-octulosonate 8-phosphate. 3-Deoxy-D-manno-octulosonate 8-phosphate + Orthophosphate <=> Phosphoenolpyruvate + D-Arabinose 5-phosphate + H2O (R03254, EC 2.5.1.55). Catalysed by 2-dehydro-3-deoxyphosphooctonate aldolase (KDO 8-P synthase): kdsA (SH580_11315).
(3) 3-Deoxy-D-manno-octulosonate 8-phosphate => 3-Deoxy-D-manno-octulosonate. Reaction R03350.
(4) 3-Deoxy-D-manno-octulosonate => CMP-3-deoxy-D-manno-octulosonate. CTP + 3-Deoxy-D-manno-octulosonate <=> Diphosphate + CMP-3-deoxy-D-manno-octulosonate (R03351, EC 2.7.7.38). Catalysed by 3-deoxy-manno-octulosonate cytidylyltransferase (CMP-KDO synthetase): kdsB (SH580_09585).

dTDP-L-Rha biosynthesis, Glc-1P => dTDP-L-Rha (module M00793, partly present):
(1) D-Glucose 1-phosphate => dTDP-glucose. dTTP + D-Glucose 1-phosphate <=> Diphosphate + dTDP-glucose (R02328, EC 2.7.7.24). Catalysed by glucose-1-phosphate thymidylyltransferase: rfbA (SH580_16315).
(2) dTDP-glucose => dTDP-4-oxo-6-deoxy-D-glucose. dTDP-glucose <=> dTDP-4-oxo-6-deoxy-D-glucose + H2O (R06513, EC 4.2.1.46). Catalysed by dTDP-glucose 4,6-dehydratase: rfbB (SH580_16310).
(3) dTDP-4-oxo-6-deoxy-D-glucose => dTDP-4-dehydro-beta-L-rhamnose. Reaction R06514.
(4) dTDP-4-dehydro-beta-L-rhamnose => dTDP-L-rhamnose. Reaction R02777.

Further reactions:
* UDP-N-acetyl-alpha-D-glucosamine => UDP-2-acetamido-2,6-dideoxy-beta-L-arabino-hexos-4-ulose. UDP-N-acetyl-alpha-D-glucosamine <=> UDP-2-acetamido-2,6-dideoxy-beta-L-arabino-hexos-4-ulose + H2O (R09697, EC 4.2.1.115). Catalysed by UDP-N-acetylglucosamine 4,6-dehydratase: pseB (SH580_06390).
* UDP-N-acetyl-alpha-D-glucosamine => UDP-N-acetyl-3-(1-carboxyvinyl)-D-glucosamine. Phosphoenolpyruvate + UDP-N-acetyl-alpha-D-glucosamine <=> UDP-N-acetyl-3-(1-carboxyvinyl)-D-glucosamine + Orthophosphate (R00660, EC 2.5.1.7). Catalysed by UDP-N-acetylglucosamine 1-carboxyvinyltransferase: murA (SH580_10645).
* GDP-mannose => GDP-4-dehydro-6-deoxy-D-mannose. GDP-mannose <=> GDP-4-dehydro-6-deoxy-D-mannose + H2O (R00888, EC 4.2.1.47). Catalysed by GDPmannose 4,6-dehydratase: gmd (SH580_14950).
* UDP-glucuronate => UDP-D-xylose. UDP-glucuronate <=> UDP-D-xylose + CO2 (R01384, EC 4.1.1.35). Catalysed by UDP-glucuronate decarboxylase: SH580_16440.
* alpha-D-Galactose => alpha-D-Galactose 1-phosphate. ATP + alpha-D-Galactose <=> ADP + alpha-D-Galactose 1-phosphate (R01092, EC 2.7.1.6). Catalysed by galactokinase: galK (SH580_04655).
* UDP-glucose <=> UDP-alpha-D-galactose (R00291, EC 5.1.3.2). Catalysed by UDP-glucose 4-epimerase: galE (SH580_09400).
* alpha-D-Glucose 6-phosphate <=> D-Fructose 6-phosphate (R13199, EC 5.3.1.9). Catalysed by glucose-6-phosphate isomerase: pgi (SH580_19000).
* D-Fructose => D-Fructose 6-phosphate. ATP + D-Fructose <=> ADP + D-Fructose 6-phosphate (R00760, EC 2.7.1.4). Catalysed by fructokinase: SH580_06775, SH580_15735.

Modules complete in this genome:
* UDP-GlcNAc biosynthesis, prokaryotes, Fru-6P => UDP-GlcNAc (M00909)
* UDP-GlcA/GalA biosynthesis, UDP-Glc => UDP-GlcA => UDP-GalA (M00999)
